Pathway: Sulfur metabolism - Dehalococcoides mccartyi GT
KEGG pathway deg00920
Organism: Dehalococcoides mccartyi GT (Prokaryotes > Bacteria > Chloroflexota > Dehalococcoides)
Derived from the reference map by orthology, which does not show that the pathway is active here.
Class: Metabolism > Energy metabolism

[Cysteine biosynthesis, serine => cysteine (module M00021, complete in this genome)]
1) L-Serine => O-Acetyl-L-serine. L-Serine + Acetyl-CoA <=> O-Acetyl-L-serine + CoA (R00586, EC 2.3.1.30). Catalysed by serine O-acetyltransferase: DehalGT_1383.
2) O-Acetyl-L-serine + Hydrogen sulfide => L-Cysteine. O-Acetyl-L-serine + Hydrogen sulfide <=> L-Cysteine + Acetate (R00897, EC 2.5.1.47). Catalysed by cysteine synthase: DehalGT_0918.

[Modules complete in this genome]
  Cysteine biosynthesis, serine => cysteine (M00021)
